2025-01-08_Scott_draft-model-from-KBase-MSP-gapfilled (C-CoMP-STC/GEM-mit1002), a genome-scale metabolic model of an organism or community that the file does not name: subsystems with one or two reactions
The model file names no subsystems; reactions are grouped by the subsystem or pathway that their identifiers have in BiGG, VMH, KEGG or MetaCyc, so a group may be only a fragment of its pathway.

Biosynthesis of siderophore group nonribosomal peptides
- H2O + Isochorismate → Pyruvate + 2,3-Dihydroxy-2,3-dihydrobenzoate in the cytosol. Isochorismate pyruvate-hydrolase (EC 3.3.2.1), encoded by 2468_gene.

Amino Acid Metabolism
- H2O + gly-asp-L ⇌ Glycine + L-Aspartate in the cytosol. aminopeptidase (EC 3.4.13.18), encoded by 3178_gene or 1948_gene or 1614_gene or 1614_gene.
- H2O + gly-glu-L ⇌ L-Glutamate + Glycine in the cytosol. methionyl aminopeptidase, encoded by 3178_gene or 1948_gene or 1614_gene or 1614_gene.

glycerol-3-phosphate to cytochrome bo oxidase electron transfer
- Glycerol-3-phosphate + Ubiquinone-8 → Glycerone-phosphate + Ubiquinol-8 in the cytosol. sn-glycerol 3-phosphate:ubiquinone-8 oxidoreductase (EC 1.1.5.3, 1.1.99.5), encoded by 193_gene.
- Glycerol-3-phosphate + 2-Demethylmenaquinone 8 → Glycerone-phosphate + 2-Demethylmenaquinol 8 in the cytosol. anaerobic glycerol-3-phosphate dehydrogenase (EC 1.1.5.3, 1.1.99.5), encoded by 193_gene.

(aminomethyl)phosphonate degradation
- H2O + PPi → 2 Phosphate + H+ in the cytosol. diphosphate phosphohydrolase (EC 3.6.1.1), encoded by 163_gene.

Cysteine Metabolism
- H2S2O3 + O-Acetyl-L-serine + trdrd → Acetate + H+ + Sulfite + L-Cysteine + trdox in the cytosol. O3-acetyl-L-serine:thiosulfate 2-amino-2-carboxyethyltransferase (reducing, L-cysteine-forming) (EC 2.5.1.47, 2.5.1.49), encoded by 2152_gene.
- H2O + Adenosine 3-5-bisphosphate → Phosphate + AMP in the cytosol. Adenosine 3',5'-bisphosphate 3'-phosphohydrolase (EC 3.1.3.7), encoded by 3872_gene.

Transport, Outer Membrane
- Cu2+ [cytosol] + H+ [extracellular space] → Cu2+ [extracellular space] + H+ [cytosol]. copper transport out via proton antiport, encoded by 241_gene and 242_gene and 243_gene.

Taurine and hypotaurine metabolism
- ATP + Acetate ⇌ ADP + Acetylphosphate in the cytosol. ATP:acetate phosphotransferase (EC 2.7.2.1, 2.7.2.15), encoded by 1420_gene.
- Phosphate + Acetyl-CoA ⇌ CoA + Acetylphosphate in the cytosol. acetyl-CoA:phosphate acetyltransferase (EC 2.3.1.8), encoded by 1421_gene.

2-deoxy-D-glucose 6-phosphate degradation
- NAD + 2-Deoxy-D-gluconate ⇌ NADH + H+ + 3-Dehydro-2-deoxy-D-gluconate in the cytosol. 2-deoxy-D-gluconate 3-dehydrogenase (EC 1.1.1.125), encoded by 2340_gene.

Inositol phosphate metabolism
- H2O + Inositol 1-phosphate → Phosphate + L-Inositol in the cytosol. 1D-myo-Inositol 1-phosphate phosphohydrolase (EC 3.1.3.25), encoded by 2709_gene.
- H2O + Inositol 4-phosphate → Phosphate + L-Inositol in the cytosol. 1D-myo-Inositol 4-phosphate phosphohydrolase (EC 3.1.3.25), encoded by 2709_gene.

Purine and Pyrimidine Biosynthesis
- S-Dihydroorotate + Menaquinone 8 → Orotate + Menaquinol 8 in the cytosol. dihydroorotic acid (menaquinone-8) (EC 1.3.3.1), encoded by 1954_gene.
- H+ + dATP + GMP ⇌ GDP + dADP in the cytosol. guanylate kinase (GMP:dATP), encoded by 101_gene.

Transport, periplasmatic
- H+ [extracellular space] + Cytidine [extracellular space] ⇌ H+ [cytosol] + Cytidine [cytosol]. Transport of cytidine, extracellular, encoded by 1195_gene.
- H+ [extracellular space] + Uridine [extracellular space] ⇌ H+ [cytosol] + Uridine [cytosol]. Uridine permease, encoded by 1195_gene.

sporopollenin precursors biosynthesis
- H2O + Lauroyl-CoA → CoA + H+ + ddca in the cytosol. lauroyl-CoA hydrolase (EC 3.1.2.2), encoded by 1938_gene.

Cofactor and Prosthetic Group Biosynthesis
- NADH + 2 H+ + Riboflavin ⇌ NAD + Reduced riboflavin in the cytosol. reduced-riboflavin:NAD+ oxidoreductase (EC 1.5.1.30, 1.5.1.41), encoded by 3498_gene.
- NADP + Reduced riboflavin ⇌ NADPH + 2 H+ + Riboflavin in the cytosol. reduced-riboflavin:NADP+ oxidoreductase (EC 1.5.1.30, 1.5.1.41), encoded by 3498_gene.

Cyanoamino acid metabolism
- L-Glutamate + L-3-Cyanoalanine ⇌ H2O + gamma-Glutamyl-beta-cyanoalanine in the cytosol. (5-Glutamyl)-peptide:amino-acid 5-glutamyltransferase (EC 2.3.2.2), encoded by 402_gene.

glycerol degradation I
- Glycerol [cytosol] ⇌ Glycerol [extracellular space]. glycerol transport in/out via diffusion reversible, encoded by 3158_gene.

superpathway of phospholipid biosynthesis I (bacteria)
- Glycerol-3-phosphate + strcoa → CoA + 1-octadecanoyl-sn-glycerol 3-phosphate in the cytosol. acyl-CoA:sn-glycerol-3-phosphate 1-O-acyltransferase (EC 2.3.1.15), encoded by 3918_gene.

Peptidoglycan Metabolism
- ATP + NH3 + Undecaprenyl-diphospho-N-acetylmuramoyl-(N-acetylglucosamine)-L-alanyl-D-glutamyl-L-lysyl-D-alanyl-D-alanine → ADP + Phosphate + H+ + Undecaprenyl-diphospho-N-acetylmuramoyl-(N-acetylglucosamine)-L-alanyl-D-glutaminyl-L-lysyl-D-alanyl-D-alanine in the cytosol. Undecaprenyl-diphospho-N-acetylmuramoyl-(N-acetylglucosamine)- (EC 6.3.1.2), encoded by 3079_gene.

Aminobenzoate degradation
- H2O + Benzamide → NH3 + Benzoate in the cytosol. Acylamide aminohydrolase (EC 3.5.1.4), encoded by 3639_gene.

Carbon fixation pathways in prokaryotes
- NADPH + Acrylyl-CoA ⇌ NADP + Propionyl-CoA in the cytosol. propanoyl-CoA:NADP+ 2-oxidoreductase (EC 1.3.1.-, 1.3.1.84), encoded by 2424_gene.
- FAD + Succinate + H+ → Fumarate + FADH2 in the cytosol. Succinate:(acceptor) oxidoreductase (EC 1.3.99.1), encoded by 1868_gene and 1866_gene and 1867_gene and 1865_gene.

Anaplerotic Reactions
- H2O + Triphosphate → Phosphate + PPi + 2 H+ in the cytosol. Triphosphate phosphohydrolase (EC 3.6.1.1, 3.6.1.25), encoded by 624_gene.

Murein Biosynthesis
- H2O + two linked disacharide pentapeptide and tetrapeptide murein units (uncrosslinked, middle of chain) ⇌ D-Alanine + two linked disacharide tetrapeptide murein units (uncrosslinked, middle of chain) in the cytosol. murein D,D-carboxypeptidase (murein5p4p) (periplasm) (EC 3.4.16.4), encoded by 1826_gene.
- H2O + two disacharide linked murein units, pentapeptide crosslinked tetrapeptide (A2pm->D-ala) (middle of chain) ⇌ D-Alanine + two disacharide linked murein units, tetrapeptide corsslinked tetrapeptide (A2pm->D-ala) (middle of chain) in the cytosol. murein D,D-carboxypeptidase (murein5px4p) (periplasm) (EC 3.4.16.4), encoded by 1826_gene.

superoxide radicals degradation
- O2 + H2O2 → 2 H+ + 2 O2- in the cytosol. Superoxide:superoxide oxidoreductase (EC 1.15.1.1), encoded by 2966_gene.

Streptomycin biosynthesis
- H2O + Inositol 3-phosphate → Phosphate + L-Inositol in the cytosol. 1D-myo-Inositol 3-phosphate phosphohydrolase (EC 3.1.3.25), encoded by 2709_gene.

Citric Acid Cycle
- Fumarate + Menaquinol 8 ⇌ Succinate + Menaquinone 8 in the cytosol. fumarate reductase (EC 1.3.99.1), encoded by 1868_gene and 1866_gene and 1867_gene and 1865_gene.
- Fumarate + 2-Demethylmenaquinol 8 ⇌ Succinate + 2-Demethylmenaquinone 8 in the cytosol. fumarate reductase (EC 1.3.99.1), encoded by 1868_gene and 1866_gene and 1867_gene and 1865_gene.

rubber biosynthesis
- Isopentenyldiphosphate + Farnesyldiphosphate → PPi + H+ + trans,trans,cis-Geranylgeranyl diphosphate in the cytosol. Farnesyl diphosphate:Isopentenyl diphosphate farnesyl cistransferase (EC 2.5.1.-), encoded by 982_gene.

formaldehyde oxidation II (glutathione-dependent)
- NADP + S-(Hydroxymethyl)glutathione ⇌ NADPH + H+ + S-Formylglutathione in the cytosol. S-(hydroxymethyl)glutathione:NADP+ oxidoreductase (EC 1.1.1.284), encoded by 2985_gene.

Tyrosine metabolism
- H+ + Fumarate + Acetoacetate ⇌ H2O + Fumarylacetoacetate in the cytosol. 4-fumarylacetoacetate fumarylhydrolase (EC 3.7.1.2), encoded by 1117_gene.
- 4-Maleylacetoacetate ⇌ Fumarylacetoacetate in the cytosol. 4-Maleylacetoacetate cis-trans-isomerase (EC 5.2.1.2), encoded by 1118_gene.

adenosylcobalamin biosynthesis II (aerobic)
- S-Adenosyl-L-methionine + UroporphyrinogenIII ⇌ S-Adenosyl-homocysteine + H+ + Precorrin 1 in the cytosol. S-adenosyl-L-methionine:uroporphyrinogen-III C-methyltransferase (EC 2.1.1.107), encoded by 682_gene.
- S-Adenosyl-L-methionine + Precorrin 1 ⇌ S-Adenosyl-homocysteine + Precorrin 2 in the cytosol. S-adenosyl-L-methionine:precorrin-1 C-methyltransferase (EC 2.1.1.107), encoded by 682_gene.

D-Alanine metabolism
- L-Alanine ⇌ D-Alanine in the cytosol. alanine racemase (EC 5.1.1.1), encoded by 527_gene.
- ATP + 2 D-Alanine → ADP + Phosphate + H+ + Ala-Ala in the cytosol. D-AlanineD-Alanine ligase (ADP-forming) (EC 6.3.2.4), no gene assigned.

Butanoate metabolism
- ATP + CoA + Acetoacetate → PPi + AMP + H+ + Acetoacetyl-CoA in the cytosol. Acetoacetate:CoA ligase (AMP-forming) (EC 6.2.1.16), encoded by 3251_gene.

Methionine Metabolism
- H2O + L-Methionine + trdox ⇌ trdrd + L-Methionine (R)-S-oxide in the cytosol. L-methionine:thioredoxin-disulfide S-oxidoreductase [L-methionine (R)-S-oxide-forming] (EC 1.8.4.14), encoded by 1942_gene.

Transport, Mitochondrial
- Phosphate [cytosol] + H+ [cytosol] → Phosphate [extracellular space] + H+ [extracellular space]. Inorganic phosphate transporter (EC 2.A.20.-.-), encoded by 856_gene.
- Ethanol [cytosol] ⇌ Ethanol [extracellular space]. ethanol transport via diffusion (extracellular to periplasm), no gene assigned.

aerobic respiration I (cytochrome c)
- NADH + H+ + Ubiquinone-8 → NAD + Ubiquinol-8 in the cytosol. dihydronicotinamide adenine dinucleotide-coenzyme Q reductase (EC 1.6.5.9, 1.6.5.3, 1.6.5.2), encoded by 3770_gene and 1625_gene.
- Succinate + Ubiquinone-8 → Fumarate + Ubiquinol-8 in the cytosol. fumarate reductase complex (i.e. FRD, involved in anaerobic respiration, repressed in aerobic respiration) (EC 1.3.5.1, 1.3.99.1), encoded by 1868_gene and 1866_gene and 1867_gene and 1865_gene.

Biosynthesis of unsaturated fatty acids
- H2O + strcoa → CoA + H+ + ocdca in the cytosol. Stearoyl-CoA hydrolase (EC 3.1.2.2), encoded by 1938_gene.

enterobacterial common antigen biosynthesis
- UDP-N-acetylglucosamine + Undecaprenylphosphate ⇌ UMP + Undecaprenyl diphospho N-acetyl-glucosamine in the cytosol. UDP-N-acetyl-D-glucosamine:undecaprenyl-phosphate N-acetyl-D-glucosamine phosphotransferase (EC 2.7.8.33), encoded by 953_gene.

Thiamine metabolism
- Pyruvate + H+ + Glyceraldehyde3-phosphate → CO2 + 1-deoxy-D-xylulose5-phosphate in the cytosol. 1-Deoxy-D-xylulose-5-phosphate pyruvate-lyase (carboxylating) (EC 2.2.1.7), encoded by 2603_gene.
- ATP + Thiamin → AMP + TPP + H+ in the cytosol. ATP:thiamine diphosphotransferase (EC 2.7.6.2), no gene assigned.

long-chain fatty acid activation
- ATP + CoA + ocdca → PPi + AMP + H+ + strcoa in the cytosol. acyl-coenzyme A ligase (EC 6.2.1.3), encoded by 3251_gene.
- ATP + CoA + Myristic acid → PPi + AMP + H+ + Myristoyl-CoA in the cytosol. acyl-coenzyme A ligase (EC 6.2.1.3), encoded by 3251_gene.

L-valine degradation I
- FADH2 + Methacrylyl-CoA → FAD + H+ + Isobutyryl-CoA in the cytosol. isobutyryl-CoA dehydrogenase (EC 1.3.8.-), encoded by 1899_gene.

Amino acids and related molecules
- NAD + 3-Hydroxyisobutyrate ⇌ NADH + H+ + 3-Oxo-2-methylpropanoate in the cytosol. 3-Hydroxy-2-methylpropanoate:NAD+ oxidoreductase (EC 1.1.1.31), encoded by 3218_gene.

Glycerolipid metabolism
- NAD + Glycerol ⇌ NADH + H+ + D-Glyceraldehyde in the cytosol. Glycerol:NAD+ oxidoreductase (EC 1.1.1.1, 1.1.1.-, 1.1.1.72, 1.1.1.21), encoded by 1394_gene and 616_gene.
- H2O + NAD + D-Glyceraldehyde → NADH + 2 H+ + Glycerate in the cytosol. D-Glyceraldehyde:NAD+ oxidoreductase (EC 1.2.1.3), encoded by 517_gene.

Starch and sucrose metabolism
- H2O + TRHL ⇌ 2 D-Glucose in the cytosol. alpha,alpha-Trehalose glucohydrolase (EC 3.2.1.28), encoded by 340_gene.
- Phosphate + Sucrose ⇌ D-Fructose + Glucose-1-phosphate in the cytosol. sucrose:phosphate alpha-D-glucosyltransferase (EC 2.4.1.7), encoded by 2422_gene.

Styrene degradation
- H2O + Acrylamide → NH3 + Acrylate in the cytosol. AMID5 (EC 3.5.1.4), encoded by 3639_gene.

Carbohydrates and related molecules
- H+ + Tartrate → CO2 + Glycerate in the cytosol. (R,R)-tartrate carboxy-lyase (D-glycerate-forming) (EC 4.1.1.73), encoded by 2019_gene.

superpathway of histidine, purine, and pyrimidine biosynthesis
- S-Dihydroorotate + Ubiquinone-8 → Orotate + Ubiquinol-8 in the cytosol. (S)-dihydroorotate:quinone oxidoreductase (EC 1.3.5.2, 1.3.3.1), encoded by 1954_gene.

Other Amino Acid Metabolism
- H2O + Acetamide → NH3 + Acetate in the cytosol. Acetamide amidohydrolase (EC 3.5.1.4), encoded by 3639_gene.

9-decynoate biosynthesis
- ATP + Decanoate + ACP → PPi + AMP + H+ + Decanoyl-ACP in the cytosol. acyl-[acyl-carrier-protein] synthetase  (n-C10:0) (EC 6.2.1.20), encoded by 1665_gene.

Cofactor and Prosthetic Group Metabolism
- H2O2 + trdrd → 2 H2O + trdox in the cytosol. hydrogen peroxide reductase (thioredoxin) (EC 1.11.1.-), encoded by 2124_gene.

Fructose and mannose metabolism
- D-mannose-6-phosphate ⇌ D-Mannose1-phosphate in the cytosol. D-Mannose 6-phosphate 1,6-phosphomutase (EC 5.4.2.8), encoded by 1861_gene.

beta-alanine biosynthesis II
- ATP + CoA + Propionate → PPi + AMP + H+ + Propionyl-CoA in the cytosol. Propanoate:CoA ligase (AMP-forming) (EC 6.2.1.1, 6.2.1.17), encoded by 1410_gene.

Fatty acid activation
- ATP + CoA + octadecenoate → PPi + AMP + Octadecenoyl-CoA in the cytosol. fatty-acid--CoA ligase (octadecenoate), encoded by 3251_gene.

Nucleotide Salvage Pathway
- H2O + TTP → PPi + 2 H+ + dTMP in the cytosol. Nucleoside triphosphate pyrophosphorylase (dttp) (EC 3.6.1.-), encoded by 775_gene.
- H2O + ATP + H+ → NH3 + ITP in the cytosol. ATP aminohydrolase (EC 3.5.4.18), no gene assigned.

superpathway of branched chain amino acid biosynthesis
- NADP + (2R)-2,3-dihydroxy-3-methylbutanoate ⇌ NADPH + H+ + (2S)-2-hydroxy-2-methyl-3-oxobutanoate in the cytosol. (R)-2,3-Dihydroxy-3-methylbutanoate:NADP+ oxidoreductase (isomerizing) (EC 1.1.1.86), encoded by 3924_gene.

Chlorocyclohexane and chlorobenzene degradation
- NADH + O2 + H+ + Benzene → H2O + NAD + Phenol in the cytosol. phenol hydroxylase, encoded by 2010_gene and 2009_gene and 2011_gene and 2008_gene and 2006_gene and 2007_gene.
- NADH + O2 + H+ + Phenol → H2O + NAD + Catechol in the cytosol. phenol hydroxylase (EC 1.14.13.M20), encoded by 2010_gene and 2009_gene and 2011_gene and 2008_gene and 2006_gene and 2007_gene.

molybdenum cofactor biosynthesis
- PPi + Carboxyadenylated-MPT-synthases → ATP + MPT-Synthases [c0] in the cytosol. adenylyltransferase and sulfurtransferase MOCS3 (EC 2.7.7.80), encoded by 2247_gene.
- H+ + Molybdate + 5'-O-{[({[(5aR,8R,9aR)-2-amino-4-oxo-6-sulfanyl-7-sulfido-3,5,5a,8,9a,10-hexahydro-4H-pyrano[3,2-g]pteridin-8-yl]methoxy}phosphinato)oxy]phosphinato}adenosine → H2O + AMP + Mo-molybdopterin in the cytosol. adenylyl-molybdopterin:molybdate molybdate transferase (AMP-forming) (EC 2.10.1.1), encoded by 2147_gene.

bis(guanylyl molybdenum cofactor) biosynthesis
- H+ + Molybdopterin + Mo-molybdopterin ⇌ H2O + bis(molybdenum cofactor) in the cytosol. [c0], encoded by 1642_gene.
- 2 GTP + bis(molybdenum cofactor) ⇌ 2 PPi + bis(guanylyl molybdopterin) cofactor in the cytosol. [c0] (EC 2.7.7.77), encoded by 1642_gene.

guanylyl molybdenum cofactor biosynthesis
- GTP + Mo-molybdopterin ⇌ PPi + MGD in the cytosol. MobA (EC 2.7.7.77), encoded by 1642_gene.

Geraniol degradation
- ATP + H2CO3 + Geranoyl-CoA → ADP + Phosphate + H+ + Isohexenyl-glutaconyl-CoA in the cytosol. Geranoyl-CoA:carbon-dioxide ligase (ADP-forming) (EC 6.4.1.5), encoded by 753_gene.

Entner-Doudoroff pathway III (semi-phosphorylative)
- H2O + NAD + Glyceraldehyde3-phosphate → NADH + 2 H+ + 3-Phosphoglycerate in the cytosol. RXN-3443 (EC 1.2.1.3), encoded by 517_gene.

glycogen degradation I
- Phosphate + Maltotetraose ⇌ Glucose-1-phosphate + Amylotriose in the cytosol. maltodextrin phosphorylase (EC 2.4.1.1), encoded by 1473_gene.

Transport, Peroxisomal
- H2O [extracellular space] ⇌ H2O [cytosol]. H2Ot5, no gene assigned.

Lysine degradation
- 2-Oxo-6-aminocaproate → H2O + H+ + delta1-Piperideine-2-carboxylate in the cytosol. 6-Amino-2-oxohexanoate cyclation, no gene assigned.

aminopropanol phosphate biosynthesis II
- H+ + L-2-Amino-acetoacetate → CO2 + Aminoacetone in the cytosol. L-2-amino-3-oxobutanoate decarboxylation (spontaneous), no gene assigned.

L-lysine degradation VII
- H2O2 + 2-Oxo-6-aminocaproate → H2O + CO2 + 5-Aminopentanoate in the cytosol. RXN-8243, no gene assigned.

superpathway of (Kdo)2-lipid A biosynthesis
- D-Ribulose5-phosphate → D-Arabinose5-phosphate in the cytosol. D-arabinose-5-phosphate aldose-ketose-isomerase (EC 5.3.1.13), no gene assigned.

iron reduction and absorption
- NADH + 2 fe3 → NAD + H+ + 2 Fe2+ in the cytosol. Fe2+:NAD+ oxidoreductase (EC 1.16.1.7), no gene assigned.

Riboflavin metabolism
- ATP + Riboflavin → FMN + ADP + H+ in the cytosol. ATP:riboflavin 5'-phosphotransferase (EC 2.7.1.26), no gene assigned.
- AMP + FMN + 2 H+ → H2O + FAD in the cytosol. FAD nucleotidohydrolase (EC 3.6.1.18, 3.6.1.9), no gene assigned.

Synthesis and degradation of ketone bodies
- H2O + Acetyl-CoA + Acetoacetyl-CoA → HMG-CoA + CoA + H+ in the cytosol. acetyl-CoA:acetoacetyl-CoA C-acetyltransferase (thioester-hydrolysing, carboxymethyl-forming) (EC 2.3.3.10, 4.1.3.5), no gene assigned.

Tropane, piperidine and pyridine alkaloid biosynthesis
- Allysine + NADH + NH3 + H+ → H2O + NAD + L-Lysine in the cytosol. L-Lysine:NAD+ 6-oxidoreductase (deaminating) (EC 1.4.1.18), no gene assigned.

D-Glutamine and D-glutamate metabolism
- D-Glutamate + UDP-N-acetylmuramoyl-L-alanine + ATP → ADP + Phosphate + H+ + UDP-N-acetylmuramoyl-L-alanyl-D-glutamate in the cytosol. UDP-N-acetylmuramoyl-L-alanine:D-glutamate ligase(ADP-forming) (EC 6.3.2.9), no gene assigned.

pyridoxal 5'-phosphate biosynthesis II
- L-Glutamine + ribose-5-phosphate + Glyceraldehyde3-phosphate → 3 H2O + Phosphate + Pyridoxal phosphate + L-Glutamate + H+ in the cytosol. pyridoxal 5'-phosphate synthase (glutamine hydrolyzing) (EC 4.3.3.6), no gene assigned.

biotin biosynthesis II
- L-Lysine + 8-Amino-7-oxononanoate → 7-8-Diaminononanoate + Allysine in the cytosol. L-lysine:8-amino-7-oxononanoate aminotransferase (EC 2.6.1.105), no gene assigned.

2-methylcitrate cycle I
- (1S,2S)-2-hydroxy-1-methylpropane-1,2,3-tricarboxylate → H2O + cis-2-Methylaconitate in the cytosol. 2-hydroxybutane-1,2,3-tricarboxylate hydro-lyase (EC 4.2.1.79), no gene assigned.

2-methylcitrate cycle II
- H2O + Oxaloacetate + Propionyl-CoA → CoA + H+ + (1S,2S)-2-hydroxy-1-methylpropane-1,2,3-tricarboxylate in the cytosol. 2-methylcitrate synthase (EC 2.3.3.5), no gene assigned.

dissimilatory sulfate reduction II (to thiosulfate)
- 2 an oxidized electron carrier + 3 H2O + H2S2O3 → 2 A(H2) + 3 H+ + 2 Sulfite in the cytosol. rxn46249_c0, no gene assigned.
- Sulfite + Trithionate + A(H2) → H2S2O3 + an oxidized electron carrier in the cytosol. R186-RXN, no gene assigned.

L-methionine biosynthesis I
- Dehydroalanine → 2-iminiopropanoate in the cytosol. rxn41492_c0, no gene assigned.
- H2O + 2-iminiopropanoate → NH3 + Pyruvate in the cytosol. rxn44493_c0, no gene assigned.

L-cysteine degradation II
- L-Cysteine → H+ + H2S + Dehydroalanine in the cytosol. rxn47875_c0, no gene assigned.

methylerythritol phosphate pathway I
- H2O + 1-Hydroxy-2-methyl-2-butenyl 4-diphosphate + Oxidized-flavodoxins → 2 H+ + 2-C-methyl-D-erythritol2-4-cyclodiphosphate + Reduced-flavodoxins in the cytosol. rxn43581_c0 (EC 1.17.7.3), no gene assigned.

sulfide oxidation III (persulfide dioxygenase)
- S-Sulfanylglutathione + O2 → (2S)-2-azaniumyl-5-{[(2R)-1-[(carboxylatomethyl)amino]-1-oxo-3-(sulfinatosulfanyl)propan-2-yl]amino}-5-oxopentanoate + H+ in the cytosol. S-sulfanylglutathione:oxygen oxidoreductase, no gene assigned.
- H2O + (2S)-2-azaniumyl-5-{[(2R)-1-[(carboxylatomethyl)amino]-1-oxo-3-(sulfinatosulfanyl)propan-2-yl]amino}-5-oxopentanoate → GSH + Sulfite in the cytosol. rxn41401_c0, no gene assigned.

sulfur oxidation II (Fe+3-dependent)
- GSH + S → S-Sulfanylglutathione in the cytosol. R08677 (EC 1.13.11.18), no gene assigned.

ATP biosynthesis
- ADP [cytosol] + Phosphate [cytosol] + 4 H+ [extracellular space] → H2O [cytosol] + ATP [cytosol] + 3 H+ [cytosol]. coupling factors (F0, F1 and CF1) (EC 3.6.3.14, 7.1.2.2), no gene assigned.